One subsystem of AGORA2 Helicobacter pylori SNT49, a genome-scale metabolic model of Helicobacter pylori SNT49, version 2.01: 142 reactions and 31 genes.
Reactions are grouped by the subsystem they have in other AGORA2 strains.

1. S-adenosylhomocysteine nucleosidase, EC 3.2.2.9
   S-Adenosyl-L-homocysteine + H2O → Adenine + S-Ribosyl-L-homocysteine  (cytoplasm)

2. 14-methyl-hexa-decanoyl-ACP[acyl-carrier-protein] transferase, EC 2.3.1.180
   14-methyl-hexa-decanoyl-ACP + CoA ⇌ acyl carrier protein + fa12coa,Anteiso-C17:0 CoA Anteisoheptadecanoyl-CoA  (cytoplasm)
   Genes: WP_001198990.1 or HPSNT_RS00610

3. 2-methylbutanoyl-CoA[acyl-carrier-protein] transferase, EC 2.3.1.180
   2-methylbutanoyl-CoA(4-) + acyl carrier protein ⇌ 2-methylbutanoyl-ACP,2-methylbutyryl-ACP + CoA  (cytoplasm)
   Genes: HPSNT_RS00610 or WP_001198990.1

4. 12-methyl-tetra-decanoyl-ACP[acyl-carrier-protein] transferase, EC 2.3.1.180
   12-methyl-tetra-decanoyl-ACP + CoA ⇌ acyl carrier protein + fa4coa,Anteiso-C15:0 CoA Anteisopentadecanoyl-CoA  (cytoplasm)
   Genes: HPSNT_RS00610 or WP_001198990.1

5. 2-methylpropionyl-CoA[acyl-carrier-protein] transferase, EC 2.3.1.180
   acyl carrier protein + isobutyryl-CoA(4-) ⇌ 2-methylpropionyl-ACP,isobutyryl-ACP + CoA  (cytoplasm)
   Genes: WP_001198990.1 or HPSNT_RS00610

6. 14-methyl-pentadecanoyl-ACP[acyl-carrier-protein] transferase, EC 2.3.1.180
   14-methyl-pentadecanoyl-ACP + CoA ⇌ acyl carrier protein + fa6coa,Iso-C16:0 CoA Isohexadecanoyl-CoA  (cytoplasm)
   Genes: HPSNT_RS00610 or WP_001198990.1

7. 15-methyl-hexa-decanoyl-ACP[acyl-carrier-protein] transferase, EC 2.3.1.180
   15-methyl-hexa-decanoyl-ACP + CoA ⇌ acyl carrier protein + fa11coa, Iso-C17:0 CoA Isoheptadecanoyl-CoA  (cytoplasm)
   Genes: WP_001198990.1 or HPSNT_RS00610

8. 13-methyl-tetra-decanoyl-ACP[acyl-carrier-protein] transferase, EC 2.3.1.180
   13-methyl-tetra-decanoyl-ACP + CoA ⇌ acyl carrier protein + fa3coa,Iso-C15:0 CoA Isopentadecanoyl-CoA  (cytoplasm)
   Genes: HPSNT_RS00610 or WP_001198990.1

9. 12-methyl-tridecanoyl-ACP[acyl-carrier-protein] transferase, EC 2.3.1.180
   12-methyl-tridecanoyl-ACP + CoA ⇌ acyl carrier protein + fa1coa,Iso-C14:0 CoA Isotetradecanoyl-CoA  (cytoplasm)
   Genes: HPSNT_RS00610 or WP_001198990.1

10. 3-methylbutanoyl-CoA[acyl-carrier-protein] transferase, EC 2.3.1.180
   acyl carrier protein + Isovaleryl-CoA ⇌ 3-methylbutanoyl-ACP,isovaleryl-ACP + CoA  (cytoplasm)
   Genes: HPSNT_RS00610 or WP_001198990.1

11. Malonyl CoAacyl carrier protein S malonyltransferase
   acyl carrier protein + Malonyl-CoA → CoA + Malonyl-[acyl-carrier protein]  (cytoplasm)
   Genes: WP_001198990.1 or HPSNT_RS00610

12. hexadecanoyl-ACP[acyl-carrier-protein] transferase, EC 2.3.1.180
   CoA + Palmitoyl-ACP (n-C16:0ACP) ⇌ acyl carrier protein + Palmitoyl-CoA (n-C16:0CoA)  (cytoplasm)
   Genes: WP_001198990.1 or HPSNT_RS00610

13. stearyl-ACP[acyl-carrier-protein] transferase, EC 2.3.1.180
   CoA + Octadecanoyl-ACP (n-C18:0ACP) ⇌ acyl carrier protein + Stearoyl-CoA (n-C18:0CoA)  (cytoplasm)
   Genes: HPSNT_RS00610 or WP_001198990.1

14. tetradecanoyl-ACP[acyl-carrier-protein] transferase, EC 2.3.1.180
   CoA + Myristoyl-ACP (n-C14:0ACP) ⇌ acyl carrier protein + Tetradecanoyl-CoA (n-C14:0CoA)  (cytoplasm)
   Genes: HPSNT_RS00610 or WP_001198990.1

15. myristoyl-1-acylglycerol-3-phosphate O-acyltransferase, EC 2.3.1.51
   1-tetradecanoyl-sn-glycerol 3-phosphate + Tetradecanoyl-CoA (n-C14:0CoA) → CoA + 1,2-ditetradecanoyl-sn-glycerol 3-phosphate  (cytoplasm)
   Genes: HPSNT_RS06590 or WP_000841273.1

16. CDP-diacylglycerol synthetase (n-C14:0), EC 2.7.7.41
   CTP + H+ + 1,2-ditetradecanoyl-sn-glycerol 3-phosphate → CDP-1,2-ditetradecanoylglycerol + Diphosphate  (cytoplasm)
   Genes: WP_000656869.1 or HPSNT_RS01230

17. CDP-Diacylglycerol pyrophostatase (n-C14:0), EC 3.6.1.26
   CDP-1,2-ditetradecanoylglycerol + H2O → CMP + 2 H+ + 1,2-ditetradecanoyl-sn-glycerol 3-phosphate  (cytoplasm)
   Genes: HPSNT_RS04350

18. Phosphatidylglycerol synthase (n-C14:0), EC 2.7.8.5
   CDP-1,2-ditetradecanoylglycerol + Glycerol 3-phosphate → CMP + H+ + Phosphatidylglycerophosphate (ditetradecanoyl, n-C14:0)  (cytoplasm)
   Genes: HPSNT_RS02265 or WP_000866197.1

19. phosphatidylglycerol phosphate phosphatase (n-C14:0), EC 3.1.3.27
   H2O + Phosphatidylglycerophosphate (ditetradecanoyl, n-C14:0) → Phosphatidylglycerol (ditetradecanoyl, n-C14:0) + phosphate  (cytoplasm)
   Genes: WP_000357340.1 or HPSNT_RS03685

20. Phosphatidylserine syntase (n-C14:0), EC 2.7.8.8
   CDP-1,2-ditetradecanoylglycerol + L-serine → CMP + H+ + phosphatidylserine (ditetradecanoyl, n-C14:0)  (cytoplasm)
   Genes: WP_001122215.1 or HPSNT_RS01990

21. Phosphatidylserine decarboxylase (n-C14:0), EC 4.1.1.65
   H+ + phosphatidylserine (ditetradecanoyl, n-C14:0) → CO2 + phosphatidylethanolamine (ditetradecanoyl, n-C14:0)  (cytoplasm)
   Genes: WP_000226225.1

22. stearoyl-1-acylglycerol-3-phosphate O-acyltransferase, EC 2.3.1.51
   1-octadecanoyl-sn-glycerol 3-phosphate + Stearoyl-CoA (n-C18:0CoA) → CoA + 1,2-dioctadecanoyl-sn-glycerol 3-phosphate  (cytoplasm)
   Genes: HPSNT_RS06590 or WP_000841273.1

23. CDP-diacylglycerol synthetase (n-C18:0), EC 2.7.7.41
   CTP + H+ + 1,2-dioctadecanoyl-sn-glycerol 3-phosphate → CDP-1,2-dioctadecanoylglycerol + Diphosphate  (cytoplasm)
   Genes: WP_000656869.1 or HPSNT_RS01230

24. CDP-Diacylglycerol pyrophostatase (n-C18:0), EC 3.6.1.26
   CDP-1,2-dioctadecanoylglycerol + H2O → CMP + 2 H+ + 1,2-dioctadecanoyl-sn-glycerol 3-phosphate  (cytoplasm)
   Genes: HPSNT_RS04350

25. Phosphatidylglycerol synthase (n-C18:0), EC 2.7.8.5
   CDP-1,2-dioctadecanoylglycerol + Glycerol 3-phosphate → CMP + H+ + Phosphatidylglycerophosphate (dioctadecanoyl, n-C18:0)  (cytoplasm)
   Genes: WP_000866197.1 or HPSNT_RS02265

26. phosphatidylglycerol phosphate phosphatase (n-C18:0), EC 3.1.3.27
   H2O + Phosphatidylglycerophosphate (dioctadecanoyl, n-C18:0) → Phosphatidylglycerol (dioctadecanoyl, n-C18:0) + phosphate  (cytoplasm)
   Genes: HPSNT_RS03685 or WP_000357340.1

27. stearoyl-cardiolipin synthase, EC 2.7.8.-
   2 Phosphatidylglycerol (dioctadecanoyl, n-C18:0) ⇌ cardiolipin (tetraoctadecanoyl, n-C18:0) + Glycerol  (cytoplasm)

28. anteisoheptadecanoyl-cardiolipin synthase, EC 2.7.8.-
   2 Phosphatidylglycerol (14-methyl-hexadecanoyl, anteiso-C17) ⇌ cardiolipin (14-methyl-hexadecanoyl, anteiso-C17) + Glycerol  (cytoplasm)

29. isoheptadecanoyl-cardiolipin synthase, EC 2.7.8.-
   2 Phosphatidylglycerol (15-methyl-hexadecanoyl, iso-C17) ⇌ cardiolipin (15-methyl-hexadecanoyl, iso-C17) + Glycerol  (cytoplasm)

30. Phosphatidylserine syntase (n-C18:0), EC 2.7.8.8
   CDP-1,2-dioctadecanoylglycerol + L-serine → CMP + H+ + phosphatidylserine (dioctadecanoyl, n-C18:0)  (cytoplasm)
   Genes: WP_001122215.1 or HPSNT_RS01990

31. Phosphatidylserine decarboxylase (n-C18:0), EC 4.1.1.65
   H+ + phosphatidylserine (dioctadecanoyl, n-C18:0) → CO2 + phosphatidylethanolamine (dioctadecanoyl, n-C18:0)  (cytoplasm)
   Genes: WP_000226225.1

32. palmitoyl-1-acylglycerol-3-phosphate O-acyltransferase, EC 2.3.1.51
   1-hexadecanoyl-sn-glycerol 3-phosphate + Palmitoyl-CoA (n-C16:0CoA) → CoA + 1,2-dihexadecanoyl-sn-glycerol 3-phosphate  (cytoplasm)
   Genes: WP_000841273.1 or HPSNT_RS06590

33. CDP-diacylglycerol synthetase (n-C16:0), EC 2.7.7.41
   CTP + H+ + 1,2-dihexadecanoyl-sn-glycerol 3-phosphate → CDP-1,2-dihexadecanoylglycerol + Diphosphate  (cytoplasm)
   Genes: WP_000656869.1 or HPSNT_RS01230

34. CDP-Diacylglycerol pyrophostatase (n-C16:0), EC 3.6.1.26
   CDP-1,2-dihexadecanoylglycerol + H2O → CMP + 2 H+ + 1,2-dihexadecanoyl-sn-glycerol 3-phosphate  (cytoplasm)
   Genes: HPSNT_RS04350

35. Phosphatidylglycerol synthase (n-C16:0), EC 2.7.8.5
   CDP-1,2-dihexadecanoylglycerol + Glycerol 3-phosphate → CMP + H+ + Phosphatidylglycerophosphate (dihexadecanoyl, n-C16:0)  (cytoplasm)
   Genes: HPSNT_RS02265 or WP_000866197.1

36. phosphatidylglycerol phosphate phosphatase (n-C16:0), EC 3.1.3.27
   H2O + Phosphatidylglycerophosphate (dihexadecanoyl, n-C16:0) → Phosphatidylglycerol (dihexadecanoyl, n-C16:0) + phosphate  (cytoplasm)
   Genes: WP_000357340.1 or HPSNT_RS03685

37. Phosphatidylserine syntase (n-C16:0), EC 2.7.8.8
   CDP-1,2-dihexadecanoylglycerol + L-serine → CMP + H+ + phosphatidylserine (dihexadecanoyl, n-C16:0)  (cytoplasm)
   Genes: WP_001122215.1 or HPSNT_RS01990

38. Phosphatidylserine decarboxylase (n-C16:0), EC 4.1.1.65
   H+ + phosphatidylserine (dihexadecanoyl, n-C16:0) → CO2 + phosphatidylethanolamine (dihexadecanoyl, n-C16:0)  (cytoplasm)
   Genes: WP_000226225.1

39. isotetradecanoyl-1-acylglycerol-3-phosphate O-acyltransferase, EC 2.3.1.51
   1-isotetradecanoyl-sn-glycerol 3-phosphate (12-methyl-tridecanoyl, iso-C14) + fa1coa,Iso-C14:0 CoA Isotetradecanoyl-CoA → CoA + H+ + 1,2-diisotetradecanoyl-sn-glycerol 3-phosphate (12-methyl-tridecanoyl, iso-C14)  (cytoplasm)
   Genes: WP_000841273.1 or HPSNT_RS06590

40. isotetradecanoyl-phosphatidate cytidylyltransferase, EC 2.7.7.41
   CTP + H+ + 1,2-diisotetradecanoyl-sn-glycerol 3-phosphate (12-methyl-tridecanoyl, iso-C14) → CDP-1,2-diisotetradecanoylglycerol (12-methyl-tridecanoyl, iso-C14) + Diphosphate  (cytoplasm)
   Genes: HPSNT_RS01230 or WP_000656869.1

41. isotetradecanoyl-CDPdiacylglycerolsn-glycerol-3-phosphate 3-phosphatidyltransferase, EC 2.7.8.5
   CDP-1,2-diisotetradecanoylglycerol (12-methyl-tridecanoyl, iso-C14) + Glycerol 3-phosphate → CMP + H+ + Phosphatidylglycerophosphate (12-methyltridecanoyl, iso-C14)  (cytoplasm)
   Genes: HPSNT_RS02265 or WP_000866197.1

42. isotetradecanoyl-Phosphatidylglycerophosphate phosphohydrolase, EC 3.1.3.27
   H2O + Phosphatidylglycerophosphate (12-methyltridecanoyl, iso-C14) → Phosphatidylglycerol (12-methyltridecanoyl, iso-C14) + phosphate  (cytoplasm)
   Genes: HPSNT_RS03685 or WP_000357340.1

43. isotetradecanoyl-CDPdiacylglycerol-serine O-phosphatidyltransferase, EC 2.7.8.8
   CDP-1,2-diisotetradecanoylglycerol (12-methyl-tridecanoyl, iso-C14) + L-serine → CMP + H+ + Phosphatidylserine (12-methyl-tridecanoyl, iso-C14)  (cytoplasm)
   Genes: WP_001122215.1 or HPSNT_RS01990

44. isotetradecanoyl-phosphatidylserine decarboxylase, EC 4.1.1.65
   H+ + Phosphatidylserine (12-methyl-tridecanoyl, iso-C14) → CO2 + Phosphatidylethanolamine (12-methyl-tridecanoyl, iso-C14)  (cytoplasm)
   Genes: WP_000226225.1

45. isotetradecanoyl-glycerol-3-phosphate O-acyltransferase, EC 2.3.1.15
   Glycerol 3-phosphate + H+ + fa1coa,Iso-C14:0 CoA Isotetradecanoyl-CoA → 1-isotetradecanoyl-sn-glycerol 3-phosphate (12-methyl-tridecanoyl, iso-C14) + CoA  (cytoplasm)
   Genes: WP_000446717.1 or (HPSNT_RS07280 and HPSNT_RS01160)

46. isopentadecanoyl-1-acylglycerol-3-phosphate O-acyltransferase, EC 2.3.1.51
   1-isopentadecanoyl-sn-glycerol 3-phosphate (13-methyl-tetradecanoyl, iso-C15) + fa3coa,Iso-C15:0 CoA Isopentadecanoyl-CoA → CoA + H+ + 1,2-diisopentadecanoyl-sn-glycerol 3-phosphate (13-methyl-tetradecanoyl, iso-C15)  (cytoplasm)
   Genes: HPSNT_RS06590 or WP_000841273.1

47. isopentadecanoyl-phosphatidate cytidylyltransferase, EC 2.7.7.41
   CTP + H+ + 1,2-diisopentadecanoyl-sn-glycerol 3-phosphate (13-methyl-tetradecanoyl, iso-C15) → CDP-1,2-diisopentadecanoylglycerol (13-methyl-tetradecanoyl, iso-C15) + Diphosphate  (cytoplasm)
   Genes: WP_000656869.1 or HPSNT_RS01230

48. isopentadecanoyl-CDPdiacylglycerolsn-glycerol-3-phosphate 3-phosphatidyltransferase, EC 2.7.8.5
   CDP-1,2-diisopentadecanoylglycerol (13-methyl-tetradecanoyl, iso-C15) + Glycerol 3-phosphate → CMP + H+ + Phosphatidylglycerophosphate (13-methyltetradecanoyl, iso-C15)  (cytoplasm)
   Genes: HPSNT_RS02265 or WP_000866197.1

49. isopentadecanoyl-Phosphatidylglycerophosphate phosphohydrolase, EC 3.1.3.27
   H2O + Phosphatidylglycerophosphate (13-methyltetradecanoyl, iso-C15) → Phosphatidylglycerol (13-methyltetradecanoyl, iso-C15) + phosphate  (cytoplasm)
   Genes: HPSNT_RS03685 or WP_000357340.1

50. isopentadecanoyl-CDPdiacylglycerol-serine O-phosphatidyltransferase, EC 2.7.8.8
   CDP-1,2-diisopentadecanoylglycerol (13-methyl-tetradecanoyl, iso-C15) + L-serine → CMP + H+ + Phosphatidylserine (13-methyl-tetradecanoyl, iso-C15)  (cytoplasm)
   Genes: HPSNT_RS01990 or WP_001122215.1

51. isopentadecanoyl-phosphatidylserine decarboxylase, EC 4.1.1.65
   H+ + Phosphatidylserine (13-methyl-tetradecanoyl, iso-C15) → CO2 + Phosphatidylethanolamine (13-methyl-tetradecanoyl, iso-C15)  (cytoplasm)
   Genes: WP_000226225.1

52. isopentadecanoyl-glycerol-3-phosphate O-acyltransferase, EC 2.3.1.15
   Glycerol 3-phosphate + H+ + fa3coa,Iso-C15:0 CoA Isopentadecanoyl-CoA → 1-isopentadecanoyl-sn-glycerol 3-phosphate (13-methyl-tetradecanoyl, iso-C15) + CoA  (cytoplasm)
   Genes: WP_000446717.1 or (HPSNT_RS07280 and HPSNT_RS01160)

53. isoheptadecanoyl-1-acylglycerol-3-phosphate O-acyltransferase, EC 2.3.1.51
   1-isoheptadecanoyl-sn-glycerol 3-phosphate (15-methyl-hexadecanoyl, iso-C17) + fa11coa, Iso-C17:0 CoA Isoheptadecanoyl-CoA → CoA + 1,2-diisoheptadecanoyl-sn-glycerol 3-phosphate (15-methyl-hexadecanoyl, iso-C17)  (cytoplasm)
   Genes: HPSNT_RS06590 or WP_000841273.1

54. isoheptadecanoyl-phosphatidate cytidylyltransferase, EC 2.7.7.41
   CTP + H+ + 1,2-diisoheptadecanoyl-sn-glycerol 3-phosphate (15-methyl-hexadecanoyl, iso-C17) → CDP-1,2-diisoheptadecanoylglycerol (15-methyl-hexadecanoyl, iso-C17) + Diphosphate  (cytoplasm)
   Genes: WP_000656869.1 or HPSNT_RS01230

55. isoheptadecanoyl-CDPdiacylglycerolsn-glycerol-3-phosphate 3-phosphatidyltransferase, EC 2.7.8.5
   CDP-1,2-diisoheptadecanoylglycerol (15-methyl-hexadecanoyl, iso-C17) + Glycerol 3-phosphate → CMP + H+ + Phosphatidylglycerophosphate (15-methyl-hexadecanoyl, iso-C17)  (cytoplasm)
   Genes: HPSNT_RS02265 or WP_000866197.1

56. isoheptadecanoyl-Phosphatidylglycerophosphate phosphohydrolase, EC 3.1.3.27
   H2O + Phosphatidylglycerophosphate (15-methyl-hexadecanoyl, iso-C17) → Phosphatidylglycerol (15-methyl-hexadecanoyl, iso-C17) + phosphate  (cytoplasm)
   Genes: WP_000357340.1 or HPSNT_RS03685

57. isoheptadecanoyl-CDPdiacylglycerol-serine O-phosphatidyltransferase, EC 2.7.8.8
   CDP-1,2-diisoheptadecanoylglycerol (15-methyl-hexadecanoyl, iso-C17) + L-serine → CMP + H+ + Phosphatidylserine (15-methyl-hexadecanoyl, iso-C17)  (cytoplasm)
   Genes: HPSNT_RS01990 or WP_001122215.1

58. isoheptadecanoyl-phosphatidylserine decarboxylase, EC 4.1.1.65
   H+ + Phosphatidylserine (15-methyl-hexadecanoyl, iso-C17) → CO2 + Phosphatidylethanolamine (15-methyl-hexadecanoyl, iso-C17)  (cytoplasm)
   Genes: WP_000226225.1

59. isoheptadecanoyl-glycerol-3-phosphate O-acyltransferase, EC 2.3.1.15
   Glycerol 3-phosphate + fa11coa, Iso-C17:0 CoA Isoheptadecanoyl-CoA → 1-isoheptadecanoyl-sn-glycerol 3-phosphate (15-methyl-hexadecanoyl, iso-C17) + CoA  (cytoplasm)
   Genes: WP_000446717.1 or (HPSNT_RS07280 and HPSNT_RS01160)

60. isohexadecanoyl-1-acylglycerol-3-phosphate O-acyltransferase, EC 2.3.1.51
   1-isohexadecanoyl-sn-glycerol 3-phosphate (14-methyl-pentadecanoyl, iso-C16) + fa6coa,Iso-C16:0 CoA Isohexadecanoyl-CoA → CoA + H+ + 1,2-diisohexadecanoyl-sn-glycerol 3-phosphate (14-methyl-pentadecanoyl, iso-C16)  (cytoplasm)
   Genes: WP_000841273.1 or HPSNT_RS06590

61. isohexadecanoyl-phosphatidate cytidylyltransferase, EC 2.7.7.41
   CTP + H+ + 1,2-diisohexadecanoyl-sn-glycerol 3-phosphate (14-methyl-pentadecanoyl, iso-C16) → CDP-1,2-diisohexadecanoylglycerol (14-methyl-pentadecanoyl, iso-C16) + Diphosphate  (cytoplasm)
   Genes: HPSNT_RS01230 or WP_000656869.1

62. isohexadecanoyl-CDPdiacylglycerolsn-glycerol-3-phosphate 3-phosphatidyltransferase, EC 2.7.8.5
   CDP-1,2-diisohexadecanoylglycerol (14-methyl-pentadecanoyl, iso-C16) + Glycerol 3-phosphate → CMP + H+ + Phosphatidylglycerophosphate (14-methylpentadecanoyl, iso-C16)  (cytoplasm)
   Genes: HPSNT_RS02265 or WP_000866197.1

63. isohexadecanoyl-Phosphatidylglycerophosphate phosphohydrolase, EC 3.1.3.27
   H2O + Phosphatidylglycerophosphate (14-methylpentadecanoyl, iso-C16) → Phosphatidylglycerol (14-methylpentadecanoyl, iso-C16) + phosphate  (cytoplasm)
   Genes: HPSNT_RS03685 or WP_000357340.1

64. isohexadecanoyl-CDPdiacylglycerol-serine O-phosphatidyltransferase, EC 2.7.8.8
   CDP-1,2-diisohexadecanoylglycerol (14-methyl-pentadecanoyl, iso-C16) + L-serine → CMP + H+ + Phosphatidylserine (14-methyl-pentadecanoyl, iso-C16)  (cytoplasm)
   Genes: HPSNT_RS01990 or WP_001122215.1

65. isohexadecanoyl-phosphatidylserine decarboxylase, EC 4.1.1.65
   H+ + Phosphatidylserine (14-methyl-pentadecanoyl, iso-C16) → CO2 + Phosphatidylethanolamine (14-methyl-pentadecanoyl, iso-C16)  (cytoplasm)
   Genes: WP_000226225.1

66. isohexadecanoyl-glycerol-3-phosphate O-acyltransferase, EC 2.3.1.15
   Glycerol 3-phosphate + H+ + fa6coa,Iso-C16:0 CoA Isohexadecanoyl-CoA → 1-isohexadecanoyl-sn-glycerol 3-phosphate (14-methyl-pentadecanoyl, iso-C16) + CoA  (cytoplasm)
   Genes: WP_000446717.1 or (HPSNT_RS01160 and HPSNT_RS07280)

67. anteisopentadecanoyl-1-acylglycerol-3-phosphate O-acyltransferase, EC 2.3.1.51
   1-anteisopentadecanoyl-sn-glycerol 3-phosphate (12-methyl-tetradecanoyl, anteiso-C15) + fa4coa,Anteiso-C15:0 CoA Anteisopentadecanoyl-CoA → CoA + H+ + 1,2-dianteisopentadecanoyl-sn-glycerol 3-phosphate (12-methyl-tetradecanoyl, anteiso-C15)  (cytoplasm)
   Genes: HPSNT_RS06590 or WP_000841273.1

68. anteisopentadecanoyl-phosphatidate cytidylyltransferase, EC 2.7.7.41
   CTP + H+ + 1,2-dianteisopentadecanoyl-sn-glycerol 3-phosphate (12-methyl-tetradecanoyl, anteiso-C15) → CDP-1,2-dianteisopentadecanoylglycerol (12-methyl-tetradecanoyl, anteiso-C15) + Diphosphate  (cytoplasm)
   Genes: WP_000656869.1 or HPSNT_RS01230

69. anteisopentadecanoyl-CDPdiacylglycerolsn-glycerol-3-phosphate 3-phosphatidyltransferase, EC 2.7.8.5
   CDP-1,2-dianteisopentadecanoylglycerol (12-methyl-tetradecanoyl, anteiso-C15) + Glycerol 3-phosphate → CMP + H+ + Phosphatidylglycerophosphate (12-methyl-tetradecanoyl, anteiso-C15)  (cytoplasm)
   Genes: HPSNT_RS02265 or WP_000866197.1

70. anteisopentadecanoyl-Phosphatidylglycerophosphate phosphohydrolase, EC 3.1.3.27
   H2O + Phosphatidylglycerophosphate (12-methyl-tetradecanoyl, anteiso-C15) → Phosphatidylglycerol (12-methyl-tetradecanoyl, anteiso-C15) + phosphate  (cytoplasm)
   Genes: WP_000357340.1 or HPSNT_RS03685

71. anteisopentadecanoyl-CDPdiacylglycerol-serine O-phosphatidyltransferase, EC 2.7.8.8
   CDP-1,2-dianteisopentadecanoylglycerol (12-methyl-tetradecanoyl, anteiso-C15) + L-serine → CMP + H+ + Phosphatidylserine (12-methyl-tetradecanoyl, anteiso-C15)  (cytoplasm)
   Genes: WP_001122215.1 or HPSNT_RS01990

72. anteisopentadecanoyl-phosphatidylserine decarboxylase, EC 4.1.1.65
   H+ + Phosphatidylserine (12-methyl-tetradecanoyl, anteiso-C15) → CO2 + Phosphatidylethanolamine (12-methyl-tetradecanoyl, anteiso-C15)  (cytoplasm)
   Genes: WP_000226225.1

73. anteisopentadecanoyl-glycerol-3-phosphate O-acyltransferase, EC 2.3.1.15
   fa4coa,Anteiso-C15:0 CoA Anteisopentadecanoyl-CoA + Glycerol 3-phosphate + H+ → 1-anteisopentadecanoyl-sn-glycerol 3-phosphate (12-methyl-tetradecanoyl, anteiso-C15) + CoA  (cytoplasm)
   Genes: WP_000446717.1 or (HPSNT_RS07280 and HPSNT_RS01160)

74. anteisoheptadecanoyl-1-acylglycerol-3-phosphate O-acyltransferase, EC 2.3.1.51
   1-anteisoheptadecanoyl-sn-glycerol 3-phosphate (14-methyl-hexadecanoyl, anteiso-C17) + fa12coa,Anteiso-C17:0 CoA Anteisoheptadecanoyl-CoA → CoA + 1,2-dianteisoheptadecanoyl-sn-glycerol 3-phosphate (14-methyl-hexadecanoyl, anteiso-C17)  (cytoplasm)
   Genes: HPSNT_RS06590 or WP_000841273.1

75. anteisoheptadecanoyl-phosphatidate cytidylyltransferase, EC 2.7.7.41
   CTP + H+ + 1,2-dianteisoheptadecanoyl-sn-glycerol 3-phosphate (14-methyl-hexadecanoyl, anteiso-C17) → CDP-1,2-dianteisoheptadecanoylglycerol (14-methyl-hexadecanoyl, anteiso-C17) + Diphosphate  (cytoplasm)
   Genes: HPSNT_RS01230 or WP_000656869.1

76. anteisoheptadecanoyl-CDPdiacylglycerolsn-glycerol-3-phosphate 3-phosphatidyltransferase, EC 2.7.8.5
   CDP-1,2-dianteisoheptadecanoylglycerol (14-methyl-hexadecanoyl, anteiso-C17) + Glycerol 3-phosphate → CMP + H+ + Phosphatidylglycerophosphate (14-methyl-hexadecanoyl, anteiso-C17)  (cytoplasm)
   Genes: HPSNT_RS02265 or WP_000866197.1

77. anteisoheptadecanoyl-Phosphatidylglycerophosphate phosphohydrolase, EC 3.1.3.27
   H2O + Phosphatidylglycerophosphate (14-methyl-hexadecanoyl, anteiso-C17) → Phosphatidylglycerol (14-methyl-hexadecanoyl, anteiso-C17) + phosphate  (cytoplasm)
   Genes: WP_000357340.1 or HPSNT_RS03685

78. anteisoheptadecanoyl-CDPdiacylglycerol-serine O-phosphatidyltransferase, EC 2.7.8.8
   CDP-1,2-dianteisoheptadecanoylglycerol (14-methyl-hexadecanoyl, anteiso-C17) + L-serine → CMP + H+ + Phosphatidylserine (14-methyl-hexadecanoyl, anteiso-C17)  (cytoplasm)
   Genes: HPSNT_RS01990 or WP_001122215.1

79. anteisoheptadecanoyl-phosphatidylserine decarboxylase, EC 4.1.1.65
   H+ + Phosphatidylserine (14-methyl-hexadecanoyl, anteiso-C17) → CO2 + Phosphatidylethanolamine (14-methyl-hexadecanoyl, anteiso-C17)  (cytoplasm)
   Genes: WP_000226225.1

80. anteisoheptadecanoyl-glycerol-3-phosphate O-acyltransferase, EC 2.3.1.15
   fa12coa,Anteiso-C17:0 CoA Anteisoheptadecanoyl-CoA + Glycerol 3-phosphate → 1-anteisoheptadecanoyl-sn-glycerol 3-phosphate (14-methyl-hexadecanoyl, anteiso-C17) + CoA  (cytoplasm)
   Genes: WP_000446717.1 or (HPSNT_RS07280 and HPSNT_RS01160)

81. N-Acyl-L-amino-acid amidohydrolase
   N-Acyl-L-amino acid + H2O ⇌ R total + H+ + L-2-Amino acid  (cytoplasm)
   Genes: WP_000992399.1

82. 6-carboxyhexanoate-CoA ligase, EC 6.2.1.14
   ATP + CoA + Pimelate → AMP + Pimeloyl-CoA + Diphosphate  (cytoplasm)

83. Choline dehydrogenase (NADP)
   Choline + NADP+ ⇌ betaine aldehyde + H+ + NADPH  (cytoplasm)
   Genes: HPSNT_RS05325

84. diacylglycerol kinase (n-C12:0), EC 2.7.1.107
   1,2-Diacyl-sn-glycerol (didodecanoyl, n-C12:0) + ATP → ADP + H+ + 1,2-didodecanoyl-sn-glycerol 3-phosphate  (cytoplasm)
   Genes: HPSNT_RS03505 or WP_001279180.1

85. CDP-diacylglycerol synthetase (n-C12:0), EC 2.7.7.41
   CTP + H+ + 1,2-didodecanoyl-sn-glycerol 3-phosphate → CDP-1,2-didodecanoylglycerol + Diphosphate  (cytoplasm)
   Genes: WP_000656869.1 or HPSNT_RS01230

86. CDP-Diacylglycerol pyrophostatase (n-C12:0), EC 3.6.1.26
   CDP-1,2-didodecanoylglycerol + H2O → CMP + 2 H+ + 1,2-didodecanoyl-sn-glycerol 3-phosphate  (cytoplasm)
   Genes: HPSNT_RS04350

87. Phosphatidylglycerol synthase (n-C12:0), EC 2.7.8.5
   CDP-1,2-didodecanoylglycerol + Glycerol 3-phosphate → CMP + H+ + Phosphatidylglycerophosphate (didodecanoyl, n-C12:0)  (cytoplasm)
   Genes: WP_000866197.1 or HPSNT_RS02265

88. phosphatidylglycerol phosphate phosphatase (n-C14:0), EC 3.1.3.27
   H2O + Phosphatidylglycerophosphate (didodecanoyl, n-C12:0) → Phosphatidylglycerol (didodecanoyl, n-C12:0) + phosphate  (cytoplasm)
   Genes: HPSNT_RS03685 or WP_000357340.1

89. Phosphatidylserine syntase (n-C12:0), EC 2.7.8.8
   CDP-1,2-didodecanoylglycerol + L-serine → CMP + H+ + phosphatidylserine (didodecanoyl, n-C12:0)  (cytoplasm)
   Genes: HPSNT_RS01990 or WP_001122215.1

90. Phosphatidylserine decarboxylase (n-C12:0), EC 4.1.1.65
   H+ + phosphatidylserine (didodecanoyl, n-C12:0) → CO2 + phosphatidylethanolamine (didodecanoyl, n-C12:0)  (cytoplasm)
   Genes: WP_000226225.1

91. diacylglycerol kinase (n-C14:0), EC 2.7.1.107
   1,2-Diacyl-sn-glycerol (ditetradecanoyl, n-C14:0) + ATP → ADP + H+ + 1,2-ditetradecanoyl-sn-glycerol 3-phosphate  (cytoplasm)
   Genes: WP_001279180.1 or HPSNT_RS03505

92. diacylglycerol kinase (n-C14:1), EC 2.7.1.107
   1,2-Diacyl-sn-glycerol (ditetradec-7-enoyl, n-C14:1) + ATP → ADP + H+ + 1,2-ditetradec-7-enoyl-sn-glycerol 3-phosphate  (cytoplasm)
   Genes: HPSNT_RS03505 or WP_001279180.1

93. CDP-diacylglycerol synthetase (n-C14:1), EC 2.7.7.41
   CTP + H+ + 1,2-ditetradec-7-enoyl-sn-glycerol 3-phosphate → CDP-1,2-ditetradec-7-enoylglycerol + Diphosphate  (cytoplasm)
   Genes: WP_000656869.1 or HPSNT_RS01230

94. CDP-Diacylglycerol pyrophostatase (n-C14:1), EC 3.6.1.26
   CDP-1,2-ditetradec-7-enoylglycerol + H2O → CMP + 2 H+ + 1,2-ditetradec-7-enoyl-sn-glycerol 3-phosphate  (cytoplasm)
   Genes: HPSNT_RS04350

95. Phosphatidylglycerol synthase (n-C14:1), EC 2.7.8.5
   CDP-1,2-ditetradec-7-enoylglycerol + Glycerol 3-phosphate → CMP + H+ + Phosphatidylglycerophosphate (ditetradec-7-enoyl, n-C14:1)  (cytoplasm)
   Genes: HPSNT_RS02265 or WP_000866197.1

96. phosphatidylglycerol phosphate phosphatase (n-C14:1), EC 3.1.3.27
   H2O + Phosphatidylglycerophosphate (ditetradec-7-enoyl, n-C14:1) → Phosphatidylglycerol (ditetradec-7-enoyl, n-C14:1) + phosphate  (cytoplasm)
   Genes: HPSNT_RS03685 or WP_000357340.1

97. Phosphatidylserine syntase (n-C14:1), EC 2.7.8.8
   CDP-1,2-ditetradec-7-enoylglycerol + L-serine → CMP + H+ + phosphatidylserine (ditetradec-7-enoyl, n-C14:1)  (cytoplasm)
   Genes: WP_001122215.1 or HPSNT_RS01990

98. Phosphatidylserine decarboxylase (n-C14:1), EC 4.1.1.65
   H+ + phosphatidylserine (ditetradec-7-enoyl, n-C14:1) → CO2 + phosphatidylethanolamine (ditetradec-7-enoyl, n-C14:1)  (cytoplasm)
   Genes: WP_000226225.1

99. diacylglycerol kinase (n-C16:0), EC 2.7.1.107
   1,2-Diacyl-sn-glycerol (dihexadecanoyl, n-C16:0) + ATP → ADP + H+ + 1,2-dihexadecanoyl-sn-glycerol 3-phosphate  (cytoplasm)
   Genes: WP_001279180.1 or HPSNT_RS03505

100. diacylglycerol kinase (n-C16:1), EC 2.7.1.107
   1,2-Diacyl-sn-glycerol (dihexadec-9-enoyl, n-C16:1) + ATP → ADP + H+ + 1,2-dihexadec-9-enoyl-sn-glycerol 3-phosphate  (cytoplasm)
   Genes: HPSNT_RS03505 or WP_001279180.1

101. CDP-diacylglycerol synthetase (n-C16:1), EC 2.7.7.41
   CTP + H+ + 1,2-dihexadec-9-enoyl-sn-glycerol 3-phosphate → CDP-1,2-dihexadec-9-enoylglycerol + Diphosphate  (cytoplasm)
   Genes: HPSNT_RS01230 or WP_000656869.1

102. CDP-Diacylglycerol pyrophostatase (n-C16:1), EC 3.6.1.26
   CDP-1,2-dihexadec-9-enoylglycerol + H2O → CMP + 2 H+ + 1,2-dihexadec-9-enoyl-sn-glycerol 3-phosphate  (cytoplasm)
   Genes: HPSNT_RS04350

103. Phosphatidylglycerol synthase (n-C16:1), EC 2.7.8.5
   CDP-1,2-dihexadec-9-enoylglycerol + Glycerol 3-phosphate → CMP + H+ + Phosphatidylglycerophosphate (dihexadec-9-enoyl, n-C16:1)  (cytoplasm)
   Genes: WP_000866197.1 or HPSNT_RS02265

104. phosphatidylglycerol phosphate phosphatase (n-C16:1), EC 3.1.3.27
   H2O + Phosphatidylglycerophosphate (dihexadec-9-enoyl, n-C16:1) → Phosphatidylglycerol (dihexadec-9-enoyl, n-C16:1) + phosphate  (cytoplasm)
   Genes: HPSNT_RS03685 or WP_000357340.1

105. Phosphatidylserine syntase (n-C16:1), EC 2.7.8.8
   CDP-1,2-dihexadec-9-enoylglycerol + L-serine → CMP + H+ + phosphatidylserine (dihexadec-9-enoyl, n-C16:1)  (cytoplasm)
   Genes: WP_001122215.1 or HPSNT_RS01990

106. Phosphatidylserine decarboxylase (n-C16:1), EC 4.1.1.65
   H+ + phosphatidylserine (dihexadec-9-enoyl, n-C16:1) → CO2 + phosphatidylethanolamine (dihexadec-9enoyl, n-C16:1)  (cytoplasm)
   Genes: WP_000226225.1

107. diacylglycerol kinase (n-C18:0), EC 2.7.1.107
   1,2-Diacyl-sn-glycerol (dioctadecanoyl, n-C18:0) + ATP → ADP + H+ + 1,2-dioctadecanoyl-sn-glycerol 3-phosphate  (cytoplasm)
   Genes: HPSNT_RS03505 or WP_001279180.1

108. diacylglycerol kinase (n-C18:1), EC 2.7.1.107
   1,2-Diacyl-sn-glycerol (dioctadec-11-enoyl, n-C18:1) + ATP → ADP + H+ + 1,2-dioctadec-11-enoyl-sn-glycerol 3-phosphate  (cytoplasm)
   Genes: WP_001279180.1 or HPSNT_RS03505

109. CDP-diacylglycerol synthetase (n-C18:1), EC 2.7.7.41
   CTP + H+ + 1,2-dioctadec-11-enoyl-sn-glycerol 3-phosphate → CDP-1,2-dioctadec-11-enoylglycerol + Diphosphate  (cytoplasm)
   Genes: HPSNT_RS01230 or WP_000656869.1

110. CDP-Diacylglycerol pyrophostatase (n-C18:1), EC 3.6.1.26
   CDP-1,2-dioctadec-11-enoylglycerol + H2O → CMP + 2 H+ + 1,2-dioctadec-11-enoyl-sn-glycerol 3-phosphate  (cytoplasm)
   Genes: HPSNT_RS04350

111. Phosphatidylglycerol synthase (n-C18:1), EC 2.7.8.5
   CDP-1,2-dioctadec-11-enoylglycerol + Glycerol 3-phosphate → CMP + H+ + Phosphatidylglycerophosphate (dioctadec-11-enoyl, n-C18:1)  (cytoplasm)
   Genes: WP_000866197.1 or HPSNT_RS02265

112. phosphatidylglycerol phosphate phosphatase (n-C18:1), EC 3.1.3.27
   H2O + Phosphatidylglycerophosphate (dioctadec-11-enoyl, n-C18:1) → Phosphatidylglycerol (dioctadec-11-enoyl, n-C18:1) + phosphate  (cytoplasm)
   Genes: HPSNT_RS03685 or WP_000357340.1

113. Phosphatidylserine syntase (n-C18:1), EC 2.7.8.8
   CDP-1,2-dioctadec-11-enoylglycerol + L-serine → CMP + H+ + phosphatidylserine (dioctadec-11-enoyl, n-C18:1)  (cytoplasm)
   Genes: HPSNT_RS01990 or WP_001122215.1

114. Phosphatidylserine decarboxylase (n-C18:1), EC 4.1.1.65
   H+ + phosphatidylserine (dioctadec-11-enoyl, n-C18:1) → CO2 + phosphatidylethanolamine (dioctadec-11-enoyl, n-C18:1)  (cytoplasm)
   Genes: WP_000226225.1

115. Ethanolamine-Phosphate Cytidylyltransferase, EC 2.7.7.14
   (2-Aminoethyl)phosphonate + CTP + H+ → CMP-2-aminoethylphosphonate + Diphosphate  (cytoplasm)
   Genes: HPSNT_RS06535

116. glycerol-3-phosphate acyltransferase (C12:0), EC 2.3.1.15
   Dodecanoyl-ACP (n-C12:0ACP) + Glycerol 3-phosphate → 1-acyl-sn-glycerol 3-phosphate(2-) + acyl carrier protein  (cytoplasm)
   Genes: WP_000446717.1 or (HPSNT_RS07280 and HPSNT_RS01160)

117. 1-tetradecanoyl-sn-glycerol 3-phosphate O-acyltransferase (n-C12:0), EC 2.3.1.51
   1-acyl-sn-glycerol 3-phosphate(2-) + Dodecanoyl-ACP (n-C12:0ACP) → acyl carrier protein + 1,2-didodecanoyl-sn-glycerol 3-phosphate  (cytoplasm)
   Genes: WP_000841273.1 or HPSNT_RS06590

118. glycerol-3-phosphate acyltransferase (C14:0), EC 2.3.1.15
   Glycerol 3-phosphate + Myristoyl-ACP (n-C14:0ACP) → 1-tetradecanoyl-sn-glycerol 3-phosphate + acyl carrier protein  (cytoplasm)
   Genes: WP_000446717.1 or (HPSNT_RS01160 and HPSNT_RS07280)

119. 1-tetradecanoyl-sn-glycerol 3-phosphate O-acyltransferase (n-C14:0), EC 2.3.1.51
   1-tetradecanoyl-sn-glycerol 3-phosphate + Myristoyl-ACP (n-C14:0ACP) → acyl carrier protein + 1,2-ditetradecanoyl-sn-glycerol 3-phosphate  (cytoplasm)
   Genes: WP_000841273.1 or HPSNT_RS06590

120. glycerol-3-phosphate acyltransferase (C14:1), EC 2.3.1.15
   Glycerol 3-phosphate + cis-tetradec-7-enoyl-[acyl-carrier protein] (n-C14:1) → 1-tetradec-7-enoyl-sn-glycerol 3-phosphate + acyl carrier protein  (cytoplasm)
   Genes: WP_000446717.1 or (HPSNT_RS07280 and HPSNT_RS01160)

121. 1-tetradec-7-enoyl-sn-glycerol 3-phosphate O-acyltransferase (n-C14:1), EC 2.3.1.51
   1-tetradec-7-enoyl-sn-glycerol 3-phosphate + cis-tetradec-7-enoyl-[acyl-carrier protein] (n-C14:1) → acyl carrier protein + 1,2-ditetradec-7-enoyl-sn-glycerol 3-phosphate  (cytoplasm)
   Genes: WP_000841273.1 or HPSNT_RS06590

122. glycerol-3-phosphate acyltransferase (C16:0), EC 2.3.1.15
   Glycerol 3-phosphate + Palmitoyl-ACP (n-C16:0ACP) → 1-hexadecanoyl-sn-glycerol 3-phosphate + acyl carrier protein  (cytoplasm)
   Genes: WP_000446717.1 or (HPSNT_RS01160 and HPSNT_RS07280)

123. 1-hexadecanoyl-sn-glycerol 3-phosphate O-acyltransferase (n-C16:0), EC 2.3.1.51
   1-hexadecanoyl-sn-glycerol 3-phosphate + Palmitoyl-ACP (n-C16:0ACP) → acyl carrier protein + 1,2-dihexadecanoyl-sn-glycerol 3-phosphate  (cytoplasm)
   Genes: WP_000841273.1 or HPSNT_RS06590

124. glycerol-3-phosphate acyltransferase (C16:1), EC 2.3.1.15
   Glycerol 3-phosphate + cis-hexadec-9-enoyl-[acyl-carrier protein] (n-C16:1) → 1-hexadec-9-enoyl-sn-glycerol 3-phosphate + acyl carrier protein  (cytoplasm)
   Genes: WP_000446717.1 or (HPSNT_RS01160 and HPSNT_RS07280)

125. 1-hexadec-7-enoyl-sn-glycerol 3-phosphate O-acyltransferase (n-C16:1), EC 2.3.1.51
   1-hexadec-9-enoyl-sn-glycerol 3-phosphate + cis-hexadec-9-enoyl-[acyl-carrier protein] (n-C16:1) → acyl carrier protein + 1,2-dihexadec-9-enoyl-sn-glycerol 3-phosphate  (cytoplasm)
   Genes: WP_000841273.1 or HPSNT_RS06590

126. glycerol-3-phosphate acyltransferase (C18:0), EC 2.3.1.15
   Glycerol 3-phosphate + Octadecanoyl-ACP (n-C18:0ACP) → 1-octadecanoyl-sn-glycerol 3-phosphate + acyl carrier protein  (cytoplasm)
   Genes: WP_000446717.1 or (HPSNT_RS07280 and HPSNT_RS01160)

127. 1-octadecanoyl-sn-glycerol 3-phosphate O-acyltransferase (n-C18:0), EC 2.3.1.51
   1-octadecanoyl-sn-glycerol 3-phosphate + Octadecanoyl-ACP (n-C18:0ACP) → acyl carrier protein + 1,2-dioctadecanoyl-sn-glycerol 3-phosphate  (cytoplasm)
   Genes: WP_000841273.1 or HPSNT_RS06590

128. glycerol-3-phosphate acyltransferase (C18:1), EC 2.3.1.15
   Glycerol 3-phosphate + cis-octadec-11-enoyl-[acyl-carrier protein] (n-C18:1) → 1-octadec-11-enoyl-sn-glycerol 3-phosphate + acyl carrier protein  (cytoplasm)
   Genes: WP_000446717.1 or (HPSNT_RS01160 and HPSNT_RS07280)

129. 1-octadec-7-enoyl-sn-glycerol 3-phosphate O-acyltransferase (n-C18:1), EC 2.3.1.51
   1-octadec-11-enoyl-sn-glycerol 3-phosphate + cis-octadec-11-enoyl-[acyl-carrier protein] (n-C18:1) → acyl carrier protein + 1,2-dioctadec-11-enoyl-sn-glycerol 3-phosphate  (cytoplasm)
   Genes: HPSNT_RS06590 or WP_000841273.1

130. Glycerol-3-Phosphate Dehydrogenase (NAD), EC 1.1.1.94
   Glycerol 3-phosphate + NAD+ ⇌ Dihydroxyacetone phosphate + H+ + NADH  (cytoplasm)
   Genes: HPSNT_RS04810 or HPSNT_RS04810

131. glycerol-3-phosphate dehydrogenase (NADP), EC 1.1.1.94
   Glycerol 3-phosphate + NADP+ → Dihydroxyacetone phosphate + H+ + NADPH  (cytoplasm)
   Genes: HPSNT_RS04810 or HPSNT_RS04810

132. Phosphatidylcholine:Sterol O-Acyltransferase, EC 2.3.1.43
   cholesterol + Phosphatidylcholine → lysophosphatidylcholine + cholesterol ester  (cytoplasm)
   Genes: WP_000491862.1 or HPSNT_RS02995

133. Lysolecithin 2,3-acylmutase
   2-Acyl-Sn-Glycero-3-Phosphocholine ⇌ lysophosphatidylcholine  (cytoplasm)
   Genes: HPSNT_RS00535 or WP_000688471.1 or HPSNT_RS06240

134. anteisoheptadecanoyl-Diacylglycerol kinase, EC 2.7.1.107
   1,2-Dianteisoheptadecanoyl-sn-glycerol + ATP → ADP + H+ + 1,2-dianteisoheptadecanoyl-sn-glycerol 3-phosphate (14-methyl-hexadecanoyl, anteiso-C17)  (cytoplasm)
   Genes: HPSNT_RS03505 or WP_001279180.1

135. anteisopentadecanoyl-Diacylglycerol kinase, EC 2.7.1.107
   1,2-Dianteisopentadecanoyl-sn-glycerol + ATP → ADP + H+ + 1,2-dianteisopentadecanoyl-sn-glycerol 3-phosphate (12-methyl-tetradecanoyl, anteiso-C15)  (cytoplasm)
   Genes: WP_001279180.1 or HPSNT_RS03505

136. isoheptadecanoyl-Diacylglycerol kinase, EC 2.7.1.107
   1,2-Diisoheptadecanoyl-sn-glycerol + ATP → ADP + H+ + 1,2-diisoheptadecanoyl-sn-glycerol 3-phosphate (15-methyl-hexadecanoyl, iso-C17)  (cytoplasm)
   Genes: HPSNT_RS03505 or WP_001279180.1

137. isohexadecanoyl-Diacylglycerol kinase, EC 2.7.1.107
   1,2-Diisohexadecanoyl-sn-glycerol + ATP → ADP + H+ + 1,2-diisohexadecanoyl-sn-glycerol 3-phosphate (14-methyl-pentadecanoyl, iso-C16)  (cytoplasm)
   Genes: WP_001279180.1 or HPSNT_RS03505

138. isopentadecanoyl-Diacylglycerol kinase, EC 2.7.1.107
   1,2-Diisopentadecanoyl-sn-glycerol + ATP → ADP + H+ + 1,2-diisopentadecanoyl-sn-glycerol 3-phosphate (13-methyl-tetradecanoyl, iso-C15)  (cytoplasm)
   Genes: WP_001279180.1 or HPSNT_RS03505

139. isotetradecanoyl-Diacylglycerol kinase, EC 2.7.1.107
   1,2-Diisotetradecanoyl-sn-glycerol + ATP → ADP + H+ + 1,2-diisotetradecanoyl-sn-glycerol 3-phosphate (12-methyl-tridecanoyl, iso-C14)  (cytoplasm)
   Genes: HPSNT_RS03505 or WP_001279180.1

140. CTP:N-methylethanolamine-phosphate cytidylyltransferase
   N-methylethanolaminium phosphate(1-) + CTP + H+ ⇌ CDP-N-methylethanolamine + Diphosphate  (cytoplasm)
   Genes: HPSNT_RS02250

141. Phosphoethanolamine Cytidyltransferase, EC 2.7.7.14
   CTP + O-phosphonatoethanaminium(1-) + H+ → CDP-ethanolamine(1-) + Diphosphate  (cytoplasm)
   Genes: HPSNT_RS06535

142. Alkyl Acylglycerol Phosphoethanolamine Transferase
   1-alkyl 2-acylglycerol + CDP-ethanolamine(1-) + H+ → 1-alkyl 2-acylglycerol 3-phosphoethanolamine + CMP + H2O  (cytoplasm)
   Genes: WP_000967114.1 or HPSNT_RS02465

Genes: HPSNT_RS00610, WP_001198990.1, HPSNT_RS06590, WP_000841273.1, WP_000967114.1, HPSNT_RS02465, WP_000992399.1, HPSNT_RS04350, HPSNT_RS05325, HPSNT_RS03505, WP_001279180.1, WP_000656869.1, HPSNT_RS01230, HPSNT_RS06535, WP_000446717.1, HPSNT_RS07280, HPSNT_RS01160, HPSNT_RS04810, WP_000491862.1, HPSNT_RS02995, HPSNT_RS00535, WP_000688471.1, HPSNT_RS06240, HPSNT_RS02250, HPSNT_RS03685, WP_000357340.1, WP_000866197.1, HPSNT_RS02265, WP_000226225.1, HPSNT_RS01990, WP_001122215.1

Subsystem: Glycerophospholipid metabolism